Pathway: Mannose type O-glycan biosynthesis - Mycobacterium avium subsp. avium
KEGG pathway mavm00515
Organism: Mycobacterium avium subsp. avium (Prokaryotes > Bacteria > Actinomycetota > Mycobacterium)
Projected from a reference pathway through KEGG orthologs, so not all of it need apply to this organism.
Only part of this genome's gene assignments is listed here.
Class: Metabolism > Glycan biosynthesis and metabolism

Reactions
  Dolichyl phosphate D-mannose + [Protein]-L-serine => (Man)1 (Ser/Thr)1. Dolichyl phosphate D-mannose + [Protein]-L-serine <=> Dolichyl phosphate + G13027 (R07620, EC 2.4.1.109). Catalysed by dolichyl-phosphate-mannose-protein mannosyltransferase: pmt (MAA44156_03149).
